Phosphatidylethanolamine Biosynthesis PE(18:4(6Z,9Z,12Z,15Z)/18:3(9Z,12Z,15Z)) (SMP0166892, PW168561)

Organism: Rattus norvegicus
Category: Metabolite Pathway / Metabolic
Propagated by homology from SMP0015384

Summary
Phosphatidylethanolamines (PE) are a class of phospholipids that incorporate a phosphoric acid headgroup into a diacylglycerol backbone. They are the second most abundant phospholipid in eukaryotic cell membranes, and contrary to phosphatidylcholine, it is concentrated with phosphatidylserine in the cell membrane's inner leaflet. In Homo sapiens, there exist two phosphatidylethanolamine biosynthesis pathways. In the visualization, all enzymes that are dark green in colour are membrane-localized. The first pathway synthesizes phosphatidylethanolamine from ethanolamine via the Kennedy pathway. First, the cytosol-localized enzyme choline/ethanolamine kinase catalyzes the conversion of choline into phosphocholine. Second, choline-phosphate cytidylyltransferase, localized to the endoplasmic reticulum membrane, catalyzes the conversion of phosphocholine to CDP-choline. Last, choline/ethanolaminephosphotransferase catalyzes phosphatidylcholine biosynthesis from CDP-choline. It requires either magnesium or manganese ions as cofactors. Phosphatidylethanolamine is also synthesized from phosphatidylserine at the mitochondrial inner membrane by phosphatidylserine decarboxylase. Phosphatidylserine, itself, is synthesized using a base-exchange reaction with phosphatidylcholine. This reaction is catalyzed by phosphatidylserine synthase which is located in the endoplasmic reticulum membrane.

Proteins
Choline/ethanolamine kinase; Choline-phosphate cytidylyltransferase B; PhosphatidylSerine SYnthase; Choline/EthanolaminePhosphoTransferase

Genes in the diagram
Etnk2, Pcyt1b, Ptdss1, Pisd, Selenoi

Metabolites
Adenosine diphosphate; Adenosine triphosphate; Carbon dioxide; CDP-ethanolamine; Choline; Cytidine monophosphate; Cytidine triphosphate; DG(18:4(6Z,9Z,12Z,15Z)/18:3(9Z,12Z,15Z)/0:0); Ethanolamine; Hydrogen Ion; L-Serine; O-Phosphoethanolamine; PC(18:4(6Z,9Z,12Z,15Z)/18:3(9Z,12Z,15Z)); PE(18:4(6Z,9Z,12Z,15Z)/18:3(9Z,12Z,15Z)); Phosphatidylcholine; PS(18:4(6Z,9Z,12Z,15Z)/18:3(9Z,12Z,15Z)); Pyrophosphate

Reactions among these elements
1. Ethanolamine + Adenosine triphosphate => O-Phosphoethanolamine + Adenosine diphosphate + Hydrogen Ion; catalysed by Choline/ethanolamine kinase (Chka)
2. CDP-ethanolamine + DG(18:4(6Z,9Z,12Z,15Z)/18:3(9Z,12Z,15Z)/0:0) => Cytidine monophosphate + PE(18:4(6Z,9Z,12Z,15Z)/18:3(9Z,12Z,15Z)); catalysed by Choline/ethanolaminephosphotransferase
3. PC(18:4(6Z,9Z,12Z,15Z)/18:3(9Z,12Z,15Z)) + L-Serine => Choline + PS(18:4(6Z,9Z,12Z,15Z)/18:3(9Z,12Z,15Z)); catalysed by Phosphatidylserine synthase
4. PS(18:4(6Z,9Z,12Z,15Z)/18:3(9Z,12Z,15Z)) => PE(18:4(6Z,9Z,12Z,15Z)/18:3(9Z,12Z,15Z)) + Carbon dioxide; catalysed by Phosphatidylserine decarboxylase

References
PMID 15057822, PMID 15632090, PMID 22673903